Pathway: Vancomycin resistance - Burkholderia mallei 2002734299
KEGG pathway bmab01502
Organism: Burkholderia mallei 2002734299 (Prokaryotes > Bacteria > Betaproteobacteria > Burkholderia)
Projected from a reference pathway through KEGG orthologs, so not all of it need apply to this organism.
Class: Human Diseases > Drug resistance: antimicrobial

Vancomycin (VCM) is a glycopeptide antibiotic agent that inhibits the synthesis of peptidolgycan in the production of bacterial cell walls. It is active in most Gram-positive bacteria and acts by binding to the D-Ala-D-Ala C-terminus of pentapeptide, thus blocking the addition of subunits to the peptidoglycan backbone. The resistance to VCM was first described among enterococci in the late 1980s in Europe. Subsequently, vancomycin-resistant enteococci (VRE) have been observed in many countries. The genes encoding resistance are carried on plasmids that can tranfer themselves from cell to cell and on tranponsons that can jump from plamids to the chromosome. Up to now, at least six resistance operon types are characterized, namely VanA, VanB, VanC, VanD, VanE and VanG. The VanA and VanB operons are detected on plasmids or in the chromosome, whereas the rest are found in the chromosome. In addition, Streptomyces, which is non-pathogenic, non-glycopeptide-producing actinomycete, also shows high-level resistance to VCM. In Streptomyces, novel genes (vanK and vanJ) are characterized with no counterparts found in the resistance clusters of pathogenic bacteria. The expression of vancomycin resistance pathway is induced by the VanS-VanR two component system, and D-Ala-D-Lac or D-Ala-D-Ser dipsipeptides are formed in place of D-Ala-D-Ala dipeptide. Thus, VCM cannot bind to pentadepsipeptide[D-Lac] or pentadepsipeptide[D-Ser]. The D-Ala-D-Lac variation shows high levels of resistance to VCM, especially in VanA type, wheras the D-Ala-D-Ser variation shows low levels of resistance. The modified pepidoglycan can interact with cross-linking enzymes (PBPs), thus cell wall is successfully formed.

## Genes
* BM45_3332: D-ala-D-ala dipeptidase family protein [K08641; EC 3.4.13.22]
* BM45_2711: D-alanine--D-alanine ligase family protein [K01921; EC 6.3.2.4]
* alr (BM45_1341): alanine racemase [K01775; EC 5.1.1.1]
* murF (BM45_2717): UDP-N-acetylmuramoyl-tripeptide--D-alanyl-D-alanine ligase family protein [K01929; EC 6.3.2.10]
* mraY (BM45_2716): phospho-N-acetylmuramoyl-pentapeptide-transferase [K01000; EC 2.7.8.13]
* murG (BM45_2713): undecaprenyldiphospho-muramoylpentapeptide beta-N-acetylglucosaminyltransferase [K02563; EC 2.4.1.227]
